AGORA 1.03 Bacillus pumilus ATCC 7061: Ubiquinone and other terpenoid-quinone biosynthesis
Organism: Bacillus pumilus ATCC 7061
17 reactions and 10 genes.

1. S-adenosylmethione:2-demthylmenaquinole methyltransferase (menaquinone 8), EC 2.1.1.163
   2-Demethylmenaquinol 8 + S-Adenosyl-L-methionine -> S-Adenosyl-L-homocysteine + H+ + Menaquinol 8  (cytosol)
   Genes: 536229.4.peg.2763

2. Hydroxybenzoate octaprenyltransferase, EC 2.5.1.39
   4-hydroxybenzoate + all-trans-Octaprenyl diphosphate -> 3-Octaprenyl-4-hydroxybenzoate + Diphosphate  (cytosol)
   Genes: unknown gene

3. Octaprenyl-hydroxybenzoate decarboxylase, EC 4.1.1.98
   3-Octaprenyl-4-hydroxybenzoate + H+ -> 2-Octaprenylphenol + CO2  (cytosol)
   Genes: unknown gene

4. 2-Octaprenylphenol hydroxylase (anaerobic)
   2-Octaprenylphenol + 2 ATP + 3 H2O + NAD+ -> 2-Octaprenyl-6-hydroxyphenol + 2 ADP + 3 H+ + NADH + 2 phosphate  (cytosol)

5. 2-octaprenyl-6-hydroxyphenol methylase, EC 2.1.1.222
   2-Octaprenyl-6-hydroxyphenol + S-Adenosyl-L-methionine -> 2-Octaprenyl-6-methoxyphenol + S-Adenosyl-L-homocysteine + H+  (cytosol)
   Genes: unknown gene

6. 2-octaprenyl-6-methoxyphenol hydroxylase (anaerobic)
   2-Octaprenyl-6-methoxyphenol + 2 ATP + 3 H2O + NAD+ -> 2-Octaprenyl-6-methoxy-1,4-benzoquinol + 2 ADP + 3 H+ + NADH + 2 phosphate  (cytosol)

7. 2-Octaprenyl-6-methoxy-benzoquinol methylase, EC 2.1.1.201
   2-Octaprenyl-6-methoxy-1,4-benzoquinol + S-Adenosyl-L-methionine -> 2-Octaprenyl-3-methyl-6-methoxy- 1,4-benzoquinol + S-Adenosyl-L-homocysteine + H+  (cytosol)
   Genes: 536229.4.peg.2763

8. 2-Octaprenyl-3-methyl-6-methoxy-1,4-benzoquinol hydroxylase (anaerobic)
   2-Octaprenyl-3-methyl-6-methoxy- 1,4-benzoquinol + 2 ATP + 3 H2O + NAD+ -> 2-Octaprenyl-3-methyl-5-hydroxy-6-methoxy-1,4-benzoquinol + 2 ADP + 3 H+ + NADH + 2 phosphate  (cytosol)

9. 3-Dimethylubiquinonol 3-methyltransferase, EC 2.1.1.64
   2-Octaprenyl-3-methyl-5-hydroxy-6-methoxy-1,4-benzoquinol + S-Adenosyl-L-methionine -> S-Adenosyl-L-homocysteine + H+ + Ubiquinol-8  (cytosol)

10. isochorismate synthase, EC 5.4.4.2
   chorismate <-> Isochorismate  (cytosol)
   Genes: 536229.4.peg.3709

11. 2-succinyl-5-enolpyruvyl-6-hydroxy-3-cyclohexene-1-carboxylic-acid synthase
   2-Oxoglutarate + H+ + Isochorismate -> 2-Succinyl-5-enolpyruvyl-6-hydroxy-3-cyclohexene-1-carboxylate + CO2  (cytosol)
   Genes: 536229.4.peg.3710

12. 2-succinyl-6-hydroxy-2,4-cyclohexadiene-1-carboxylate synthase, EC 4.2.99.20
   2-Succinyl-5-enolpyruvyl-6-hydroxy-3-cyclohexene-1-carboxylate -> 2-Succinyl-6-hydroxy-2,4-cyclohexadiene-1-carboxylate + pyruvate  (cytosol)
   Genes: 536229.4.peg.3711

13. O-succinylbenzoate-CoA synthase, EC 4.2.1.113
   2-Succinyl-6-hydroxy-2,4-cyclohexadiene-1-carboxylate -> H2O + o-Succinylbenzoate  (cytosol)
   Genes: 536229.4.peg.3714

14. o-succinylbenzoate-CoA ligase, EC 6.2.1.26
   ATP + CoA + o-Succinylbenzoate -> AMP + Diphosphate + O-Succinylbenzoyl-CoA  (cytosol)
   Genes: 536229.4.peg.3713

15. 1,4-dihydroxy-2-naphthoyl-CoA synthase
   H+ + O-Succinylbenzoyl-CoA -> 1,4-Dihydroxy-2-naphthoyl-CoA + H2O  (cytosol)
   Genes: 536229.4.peg.3712

16. naphthoate synthase, EC 4.1.3.36
   O-Succinylbenzoyl-CoA -> CoA + 1,4-Dihydroxy-2-naphthoate  (cytosol)
   Genes: g.2139.peg.3223 or g.2139.peg.1339

17. 1,4-dihydroxy-2-naphthoate octaprenyltransferase
   1,4-Dihydroxy-2-naphthoate + all-trans-Octaprenyl diphosphate -> 2-Demethylmenaquinone 8 + CO2 + H+ + Diphosphate  (cytosol)
   Genes: 536229.4.peg.3708

Genes: 536229.4.peg.2763, 536229.4.peg.3708, 536229.4.peg.3712, 536229.4.peg.3709, g.2139.peg.3223, g.2139.peg.1339, 536229.4.peg.3710, 536229.4.peg.3711, 536229.4.peg.3713, 536229.4.peg.3714